L-serine biosynthesis II in an organism or community that the file does not name
Subsystem of C_acetobutylicum (DriesClose/Validation-PaRMMoSaHN), a genome-scale metabolic model of an organism or community that the file does not name. It holds 4 reactions and 6 genes.

- Pyruvate + L-Serine <=> L-Alanine + Hydroxypyruvate in the cytosol. L-Serine:pyruvate aminotransferase (EC 2.6.1.51), encoded by BCPNCO_00095 or BCPNCO_01240.
- Glyoxalate + L-Serine <=> Glycine + Hydroxypyruvate in the cytosol. L-Serine:glyoxylate aminotransferase (EC 2.6.1.45), encoded by BCPNCO_00095 or BCPNCO_01240.
- NAD + Glycerate <=> H+ + NADH + Hydroxypyruvate in the cytosol. D-Glycerate:NAD+ 2-oxidoreductase (EC 1.1.1.29), encoded by BCPNCO_00500 or BCPNCO_08010 or BCPNCO_13810 or BCPNCO_15055.
- NADP + Glycerate <=> H+ + NADPH + Hydroxypyruvate in the cytosol. D-Glycerate:NADP+ 2-oxidoreductase (EC 1.1.1.81), encoded by BCPNCO_15055.